Path2Models BMID000000140367: Retinol metabolism
Organism: Cellulomonas fimi (strain ATCC 484 / DSM 20113 / JCM 1341 / NBRC 15513 / NCIMB 8980 / NCTC 7547)
1 reaction and 1 gene.
The model assigns no subsystems; reactions are grouped by the KEGG pathway of their KEGG reaction, so a group may be only a fragment of its pathway. Arrows are two-way because the pipeline did not curate directions.

- H2O + all-trans-retinyl palmitate ⇌ H(+) + palmitate + all-trans-retinol in the intracellular. retinyl-palmitate palmitohydrolase (EC 3.1.1.-, 3.1.1.1, 3.1.1.13, 3.1.1.21, 3.1.1.3, 3.1.1.64), encoded by MetaCyc_GJFK_2864_MONOMER. KEGG R02368.